# Biosynthesis of secondary metabolites - Ectothiorhodospira sp. BSL-9 (part 3 of 3)
KEGG pathway ebs01110
Organism: Ectothiorhodospira sp. BSL-9 (Prokaryotes > Bacteria > other Gammaproteobacteria > Ectothiorhodospira)
Derived from the reference map by orthology, which does not show that the pathway is active here.
Only part of this genome's gene assignments is listed here.

Further reactions
CDP-diacylglycerol <=> Phosphatidylserine. CDP-diacylglycerol + L-Serine <=> CMP + Phosphatidylserine (R01800, EC 2.7.8.8). Catalysed by CDP-diacylglycerol---serine O-phosphatidyltransferase: ECTOBSL9_0204.
Phosphatidylserine <=> Phosphatidylethanolamine. Phosphatidylserine <=> Phosphatidylethanolamine + CO2 (R02055, EC 4.1.1.65). Catalysed by phosphatidylserine decarboxylase: ECTOBSL9_0205, ECTOBSL9_2060.
Phosphatidate <=> CDP-diacylglycerol. CTP + Phosphatidate <=> Diphosphate + CDP-diacylglycerol (R01799, EC 2.7.7.41). Catalysed by phosphatidate cytidylyltransferase: ECTOBSL9_2438.
Phosphatidate <=> 1-Acyl-sn-glycerol 3-phosphate. Phosphatidate + CoA <=> 1-Acyl-sn-glycerol 3-phosphate + Acyl-CoA (R02241, EC 2.3.1.51). Catalysed by 1-acyl-sn-glycerol-3-phosphate acyltransferase: ECTOBSL9_0845.
1,2-Diacyl-sn-glycerol <=> Phosphatidate. ATP + 1,2-Diacyl-sn-glycerol <=> ADP + Phosphatidate (R02240, EC 2.7.1.107). Catalysed by diacylglycerol kinase (ATP): ECTOBSL9_1869.
Phosphatidylcholine <=> (9Z,12Z,15Z)-Octadecatrienoic acid. Phosphatidylcholine + H2O <=> 1-Acyl-sn-glycero-3-phosphocholine + (9Z,12Z,15Z)-Octadecatrienoic acid (R07859, EC 3.1.1.4). Catalysed by phospholipase A1/A2: ECTOBSL9_0664.
Phosphatidylcholine <=> (9Z,12Z,15Z)-Octadecatrienoic acid. Phosphatidylcholine + H2O <=> 2-Acyl-sn-glycero-3-phosphocholine + (9Z,12Z,15Z)-Octadecatrienoic acid (R07860, EC 3.1.1.32). Catalysed by phospholipase A1/A2: ECTOBSL9_0664.
Phosphatidylethanolamine <=> Phosphatidyl-N-methylethanolamine. S-Adenosyl-L-methionine + Phosphatidylethanolamine <=> S-Adenosyl-L-homocysteine + Phosphatidyl-N-methylethanolamine (R02056, EC 2.1.1.17). Catalysed by phosphatidylethanolamine/phosphatidyl-N-methylethanolamine N-methyltransferase: ECTOBSL9_0127.
Phosphatidyl-N-methylethanolamine <=> Phosphatidyl-N-dimethylethanolamine. S-Adenosyl-L-methionine + Phosphatidyl-N-methylethanolamine <=> S-Adenosyl-L-homocysteine + Phosphatidyl-N-dimethylethanolamine (R03424, EC 2.1.1.71). Catalysed by phosphatidylethanolamine/phosphatidyl-N-methylethanolamine N-methyltransferase: ECTOBSL9_0127.
Phosphatidyl-N-dimethylethanolamine <=> Phosphatidylcholine. S-Adenosyl-L-methionine + Phosphatidyl-N-dimethylethanolamine <=> S-Adenosyl-L-homocysteine + Phosphatidylcholine (R01320, EC 2.1.1.71). Catalysed by phosphatidylethanolamine/phosphatidyl-N-methylethanolamine N-methyltransferase: ECTOBSL9_0127.
ADP <=> ATP. ATP + NDP <=> ADP + Nucleoside triphosphate (R00331, EC 2.7.4.6). Catalysed by nucleoside-diphosphate kinase: ECTOBSL9_3187.
L-Glutamate 5-semialdehyde <=> L-Glutamyl 5-phosphate. L-Glutamate 5-semialdehyde + Orthophosphate + NADP+ <=> L-Glutamyl 5-phosphate + NADPH + H+ (R03313, EC 1.2.1.41). Catalysed by glutamate-5-semialdehyde dehydrogenase: ECTOBSL9_1790.
N-Acetyl-L-glutamate 5-semialdehyde <=> N-Acetyl-L-glutamate 5-phosphate. N-Acetyl-L-glutamate 5-semialdehyde + Orthophosphate + NADP+ <=> N-Acetyl-L-glutamate 5-phosphate + NADPH + H+ (R03443, EC 1.2.1.38). Catalysed by N-acetyl-gamma-glutamyl-phosphate reductase: ECTOBSL9_1762.
S-Adenosylmethioninamine + Putrescine <=> Spermidine. S-Adenosylmethioninamine + Putrescine <=> 5'-Methylthioadenosine + Spermidine (R01920, EC 2.5.1.16). Catalysed by spermidine synthase: ECTOBSL9_2361.
sn-Glycerol 3-phosphate <=> Glycerone phosphate. sn-Glycerol 3-phosphate + NAD+ <=> Glycerone phosphate + NADH + H+ (R00842, EC 1.1.1.94). Catalysed by glycerol-3-phosphate dehydrogenase (NAD(P)+): ECTOBSL9_1184.
sn-Glycerol 3-phosphate <=> Glycerone phosphate. sn-Glycerol 3-phosphate + NADP+ <=> Glycerone phosphate + NADPH + H+ (R00844, EC 1.1.1.94). Catalysed by glycerol-3-phosphate dehydrogenase (NAD(P)+): ECTOBSL9_1184.
sn-Glycerol 3-phosphate <=> 1-Acyl-sn-glycerol 3-phosphate. Acyl phosphate + sn-Glycerol 3-phosphate <=> 1-Acyl-sn-glycerol 3-phosphate + Orthophosphate (R12241, EC 2.3.1.275). Catalysed by acyl phosphate:glycerol-3-phosphate acyltransferase: ECTOBSL9_0538.
D-Ribulose 5-phosphate <=> D-Xylulose 5-phosphate (R01529, EC 5.1.3.1). Catalysed by ribulose-phosphate 3-epimerase: ECTOBSL9_0773.
2-Polyprenyl-6-methoxyphenol <=> 2-Polyprenyl-6-methoxy-1,4-benzoquinone. 2-Polyprenyl-6-methoxyphenol + Oxygen <=> 2-Polyprenyl-6-methoxy-1,4-benzoquinone + H2O (R08773, EC 1.14.13.-). Catalysed by 2-octaprenyl-6-methoxyphenol hydroxylase: ECTOBSL9_1861.
2-Polyprenyl-6-methoxy-1,4-benzoquinone <=> 2-Polyprenyl-3-methyl-6-methoxy-1,4-benzoquinone. 2-Polyprenyl-6-methoxy-1,4-benzoquinone + S-Adenosyl-L-methionine <=> 2-Polyprenyl-3-methyl-6-methoxy-1,4-benzoquinone + S-Adenosyl-L-homocysteine (R08774). Catalysed by demethylmenaquinone methyltransferase / 2-methoxy-6-polyprenyl-1,4-benzoquinol methylase: ubiE, ECTOBSL9_1646.
2-Polyprenyl-3-methyl-6-methoxy-1,4-benzoquinone <=> 2-Polyprenyl-3-methyl-5-hydroxy-6-methoxy-1,4-benzoquinone. 2-Polyprenyl-3-methyl-6-methoxy-1,4-benzoquinone + Reduced acceptor + Oxygen <=> 2-Polyprenyl-3-methyl-5-hydroxy-6-methoxy-1,4-benzoquinone + Acceptor + H2O (R08775, EC 1.14.13.-). Catalysed by 3-demethoxyubiquinol 3-hydroxylase: ECTOBSL9_1843.
D-Fructose 6-phosphate <=> D-Fructose 1,6-bisphosphate. ATP + D-Fructose 6-phosphate <=> ADP + D-Fructose 1,6-bisphosphate (R00756, EC 2.7.1.11). Catalysed by 6-phosphofructokinase 2: ECTOBSL9_2316.
D-Fructose 1,6-bisphosphate <=> Glycerone phosphate + D-Glyceraldehyde 3-phosphate (R01068, EC 4.1.2.13). Catalysed by fructose-bisphosphate aldolase, class II: ECTOBSL9_0669.
D-Glyceraldehyde 3-phosphate <=> Glycerone phosphate (R01015, EC 5.3.1.1). Catalysed by triosephosphate isomerase (TIM): ECTOBSL9_0157.
D-Glyceraldehyde 3-phosphate <=> 3-Phospho-D-glyceroyl phosphate. D-Glyceraldehyde 3-phosphate + Orthophosphate + NAD+ <=> 3-Phospho-D-glyceroyl phosphate + NADH + H+ (R01061, EC 1.2.1.12). Catalysed by glyceraldehyde 3-phosphate dehydrogenase (phosphorylating): ECTOBSL9_0672.
D-Glyceraldehyde 3-phosphate + D-Fructose 6-phosphate <=> D-Erythrose 4-phosphate + D-Xylulose 5-phosphate. D-Fructose 6-phosphate + D-Glyceraldehyde 3-phosphate <=> D-Erythrose 4-phosphate + D-Xylulose 5-phosphate (R01067, EC 2.2.1.1). Catalysed by transketolase: ECTOBSL9_0673.
D-Glyceraldehyde 3-phosphate + Sedoheptulose 7-phosphate <=> D-Xylulose 5-phosphate + D-Ribose 5-phosphate. Sedoheptulose 7-phosphate + D-Glyceraldehyde 3-phosphate <=> D-Ribose 5-phosphate + D-Xylulose 5-phosphate (R01641, EC 2.2.1.1). Catalysed by transketolase: ECTOBSL9_0673.
D-Ribose 5-phosphate <=> 5-Phospho-alpha-D-ribose 1-diphosphate. ATP + D-Ribose 5-phosphate <=> AMP + 5-Phospho-alpha-D-ribose 1-diphosphate (R01049, EC 2.7.6.1). Catalysed by ribose-phosphate pyrophosphokinase: ECTOBSL9_1716.
D-Ribose 5-phosphate <=> D-Ribulose 5-phosphate (R01056, EC 5.3.1.6). Catalysed by ribose 5-phosphate isomerase A: ECTOBSL9_1851.
D-Glyceraldehyde 3-phosphate + Sedoheptulose 7-phosphate <=> D-Erythrose 4-phosphate + D-Fructose 6-phosphate. Sedoheptulose 7-phosphate + D-Glyceraldehyde 3-phosphate <=> D-Erythrose 4-phosphate + D-Fructose 6-phosphate (R08575, EC 2.2.1.2). Catalysed by transaldolase: ECTOBSL9_0985, ECTOBSL9_1692.
D-Fructose 6-phosphate <=> D-Fructose 1,6-bisphosphate. D-Fructose 1,6-bisphosphate + H2O <=> D-Fructose 6-phosphate + Orthophosphate (R00762, EC 3.1.3.11). Catalysed by fructose-1,6-bisphosphatase I: ECTOBSL9_0737, ECTOBSL9_1911.
2-Oxoadipate <=> Glutaryl-CoA. 2-Oxoadipate + CoA + NAD+ <=> Glutaryl-CoA + CO2 + NADH + H+ (R01933, EC 1.2.1.-). Catalysed by dihydrolipoyl dehydrogenase: ECTOBSL9_0782, ECTOBSL9_1121, ECTOBSL9_1801, ECTOBSL9_2155; 2-oxoglutarate dehydrogenase E2 component (dihydrolipoamide succinyltransferase): ECTOBSL9_1122.
Indole <=> L-Tryptophan. L-Serine + Indole <=> L-Tryptophan + H2O (R00674, EC 4.2.1.20). Catalysed by tryptophan synthase alpha chain: ECTOBSL9_2075; tryptophan synthase beta chain: ECTOBSL9_2074, ECTOBSL9_2459.
L-Arginine <=> Agmatine. L-Arginine <=> Agmatine + CO2 (R00566, EC 4.1.1.19). Catalysed by arginine decarboxylase: ECTOBSL9_0791.
Agmatine <=> N1-[(S)-3-amino-3-carboxypropyl]agmatine. N1-[(S)-3-amino-3-carboxypropyl]agmatine + NADP+ + H2O <=> Agmatine + L-Aspartate 4-semialdehyde + NADPH + H+ (R13291, EC 1.5.1.55). Catalysed by carboxyaminopropylagmatine dehydrogenase: ECTOBSL9_2311.
Prephenate <=> 3-(4-Hydroxyphenyl)pyruvate. Prephenate + NAD+ <=> 3-(4-Hydroxyphenyl)pyruvate + CO2 + NADH + H+ (R01728, EC 1.3.1.12). Catalysed by prephenate dehydrogenase: ECTOBSL9_2958.
Isocitrate <=> Oxalosuccinate. Isocitrate + NADP+ <=> Oxalosuccinate + NADPH + H+ (R01899, EC 1.1.1.42). Catalysed by isocitrate dehydrogenase: ECTOBSL9_2697.
Oxalosuccinate <=> 2-Oxoglutarate. Oxalosuccinate <=> 2-Oxoglutarate + CO2 (R00268, EC 1.1.1.42). Catalysed by isocitrate dehydrogenase: ECTOBSL9_2697.
(S)-Malate <=> Fumarate. (S)-Malate <=> Fumarate + H2O (R01082, EC 4.2.1.2). Catalysed by fumarate hydratase, class I: ECTOBSL9_2127; fumarate hydratase, class II: aspA (ECTOBSL9_2706).
D-Glucose 1-phosphate <=> alpha-D-Glucose 6-phosphate (R00959, EC 5.4.2.2). Catalysed by phosphoglucomutase: ECTOBSL9_3170; phosphomannomutase / phosphoglucomutase: ECTOBSL9_1149.
alpha-D-Glucose 6-phosphate <=> beta-D-Glucose 6-phosphate (R02739, EC 5.3.1.9). Catalysed by glucose-6-phosphate isomerase: pgi (ECTOBSL9_1909).
beta-D-Glucose 6-phosphate <=> D-Glucono-1,5-lactone 6-phosphate. beta-D-Glucose 6-phosphate + NADP+ <=> D-Glucono-1,5-lactone 6-phosphate + NADPH + H+ (R02736, EC 1.1.1.363, 1.1.1.49). Catalysed by glucose-6-phosphate 1-dehydrogenase: ECTOBSL9_0987.
D-Glucono-1,5-lactone 6-phosphate <=> 6-Phospho-D-gluconate. D-Glucono-1,5-lactone 6-phosphate + H2O <=> 6-Phospho-D-gluconate (R02035, EC 3.1.1.31). Catalysed by 6-phosphogluconolactonase: ECTOBSL9_0988.
6-Phospho-D-gluconate <=> D-Ribulose 5-phosphate. 6-Phospho-D-gluconate + NADP+ <=> D-Ribulose 5-phosphate + CO2 + NADPH + H+ (R01528, EC 1.1.1.44). Catalysed by 6-phosphogluconate dehydrogenase: ECTOBSL9_0986.
6-Phospho-D-gluconate <=> D-Ribulose 5-phosphate. 6-Phospho-D-gluconate + NAD+ <=> D-Ribulose 5-phosphate + CO2 + NADH + H+ (R10221, EC 1.1.1.343). Catalysed by 6-phosphogluconate dehydrogenase: ECTOBSL9_0986.
beta-D-Glucose 6-phosphate <=> D-Glucono-1,5-lactone 6-phosphate. beta-D-Glucose 6-phosphate + NAD+ <=> D-Glucono-1,5-lactone 6-phosphate + NADH + H+ (R10907, EC 1.1.1.363). Catalysed by glucose-6-phosphate 1-dehydrogenase: ECTOBSL9_0987.
alpha-D-Glucose 6-phosphate <=> beta-D-Fructose 6-phosphate (R02740, EC 5.3.1.9). Catalysed by glucose-6-phosphate isomerase: pgi.
alpha-D-Glucose 6-phosphate <=> D-Fructose 6-phosphate (R13199, EC 5.3.1.9). Catalysed by glucose-6-phosphate isomerase: pgi.
D-Glucose 1-phosphate <=> D-Glucose 6-phosphate (R08639, EC 5.4.2.2). Catalysed by phosphoglucomutase: ECTOBSL9_3170; phosphomannomutase / phosphoglucomutase: ECTOBSL9_1149.
D-Glucose 6-phosphate <=> D-Glucose. ATP + D-Glucose <=> ADP + D-Glucose 6-phosphate (R00299, EC 2.7.1.2). Catalysed by glucokinase: ECTOBSL9_1691.
D-Glucose 6-phosphate <=> D-Fructose 6-phosphate (R00771, EC 5.3.1.9). Catalysed by glucose-6-phosphate isomerase: pgi.
1D-myo-Inositol 3-phosphate <=> myo-Inositol. 1D-myo-Inositol 3-phosphate + H2O <=> myo-Inositol + Orthophosphate (R01187, EC 3.1.3.25). Catalysed by myo-inositol-1(or 4)-monophosphatase: ECTOBSL9_3150, ECTOBSL9_3198.
Starch <=> D-Glucose 1-phosphate. Starch + Orthophosphate <=> Amylose + D-Glucose 1-phosphate (R02111, EC 2.4.1.1). Catalysed by glycogen phosphorylase: ECTOBSL9_1837; 4-alpha-glucanotransferase: ECTOBSL9_2986.
alpha,alpha-Trehalose <=> D-Glucose. alpha,alpha-Trehalose + H2O <=> 2 D-Glucose (R00010, EC 3.2.1.28). Catalysed by alpha,alpha-trehalase: ECTOBSL9_0767.
1-Hydroxy-1,2-dihydrolycopene <=> 3,4-Dihydroanhydrorhodovibrin. 1-Hydroxy-1,2-dihydrolycopene + S-Adenosyl-L-methionine <=> 3,4-Dihydroanhydrorhodovibrin + S-Adenosyl-L-homocysteine (R07527, EC 2.1.1.210). Catalysed by demethylspheroidene O-methyltransferase: ECTOBSL9_3048.
3,4-Dihydroanhydrorhodovibrin <=> 3',4'-Dihydrorhodovibrin. 3,4-Dihydroanhydrorhodovibrin + H2O <=> 3',4'-Dihydrorhodovibrin (R07528, EC 4.2.1.131). Catalysed by carotenoid 1,2-hydratase: ECTOBSL9_3051.
3',4'-Dihydrorhodovibrin <=> 3,4,3',4'-Tetrahydrospirilloxanthin. 3',4'-Dihydrorhodovibrin + S-Adenosyl-L-methionine <=> 3,4,3',4'-Tetrahydrospirilloxanthin + S-Adenosyl-L-homocysteine (R07529, EC 2.1.1.210). Catalysed by demethylspheroidene O-methyltransferase: ECTOBSL9_3048.
L-Homoserine <=> O-Succinyl-L-homoserine. Succinyl-CoA + L-Homoserine <=> CoA + O-Succinyl-L-homoserine (R01777, EC 2.3.1.46). Catalysed by homoserine O-succinyltransferase/O-acetyltransferase: ECTOBSL9_1263.
Succinate <=> Succinyl-CoA. ATP + Succinate + CoA <=> ADP + Orthophosphate + Succinyl-CoA (R00405, EC 6.2.1.5). Catalysed by succinyl-CoA synthetase alpha subunit: ECTOBSL9_0385; succinyl-CoA synthetase beta subunit: sucC (ECTOBSL9_0386).
Succinate <=> Fumarate. Quinone + Succinate <=> Hydroquinone + Fumarate (R02164, EC 1.3.5.1). Catalysed by succinate dehydrogenase flavoprotein subunit: ECTOBSL9_3173; succinate dehydrogenase iron-sulfur subunit: ECTOBSL9_3174; succinate dehydrogenase cytochrome b subunit: ECTOBSL9_3171; succinate dehydrogenase membrane anchor subunit: ECTOBSL9_3172; succinate dehydrogenase flavoprotein subunit: ECTOBSL9_2585; succinate dehydrogenase iron-sulfur subunit: ECTOBSL9_2584; succinate dehydrogenase subunit C: ECTOBSL9_2583; succinate dehydrogenase subunit D: ECTOBSL9_2582.
L-Threonine <=> 2-Oxobutanoate. L-Threonine <=> 2-Oxobutanoate + Ammonia (R00996, EC 4.3.1.19). Catalysed by threonine dehydratase: ECTOBSL9_1852.
Chlorobactene <=> Hydroxychlorobactene. Chlorobactene + H2O <=> Hydroxychlorobactene (R07543, EC 4.2.1.131). Catalysed by carotenoid 1,2-hydratase: ECTOBSL9_3051.
Fe-coproporphyrin III <=> Coproporphyrin III. Fe-coproporphyrin III + 2 H+ <=> Coproporphyrin III + Fe2+ (R11329, EC 4.99.1.9). Catalysed by protoporphyrin/coproporphyrin ferrochelatase: hemH.
Aminofructose 6-phosphate <=> Iminoerythrose 4-phosphate. Aminofructose 6-phosphate + D-Ribose 5-phosphate <=> Iminoerythrose 4-phosphate + Sedoheptulose 7-phosphate (R06590, EC 2.2.1.1). Catalysed by transketolase: ECTOBSL9_0673.
AMP <=> ADP. ATP + AMP <=> 2 ADP (R00127, EC 2.7.4.3). Catalysed by adenylate kinase: ECTOBSL9_1698.
IMP <=> 1-(5'-Phosphoribosyl)-5-formamido-4-imidazolecarboxamide. IMP + H2O <=> 1-(5'-Phosphoribosyl)-5-formamido-4-imidazolecarboxamide (R01127, EC 3.5.4.10). Catalysed by phosphoribosylaminoimidazolecarboxamide formyltransferase / IMP cyclohydrolase: purH (ECTOBSL9_1839).
IMP <=> Xanthosine 5'-phosphate. IMP + NAD+ + H2O <=> Xanthosine 5'-phosphate + NADH + H+ (R01130, EC 1.1.1.205). Catalysed by IMP dehydrogenase: ECTOBSL9_0078.
Xanthosine 5'-phosphate <=> Xanthine. Xanthosine 5'-phosphate + Diphosphate <=> Xanthine + 5-Phospho-alpha-D-ribose 1-diphosphate (R02142, EC 2.4.2.8). Catalysed by hypoxanthine phosphoribosyltransferase: ECTOBSL9_2898.
Xanthosine 5'-phosphate <=> Xanthosine. Xanthosine 5'-phosphate + H2O <=> Xanthosine + Orthophosphate (R02719, EC 3.1.3.5). Catalysed by 5'/3'-nucleotidase: ECTOBSL9_2627.
Sulfate <=> Adenylyl sulfate. ATP + Sulfate <=> Diphosphate + Adenylyl sulfate (R00529, EC 2.7.7.4). Catalysed by bifunctional enzyme CysN/CysC: ECTOBSL9_2216, ECTOBSL9_3117; sulfate adenylyltransferase subunit 2: ECTOBSL9_2215, ECTOBSL9_3118.
L-Asparagine <=> L-Aspartate. ATP + L-Aspartate + L-Glutamine + H2O <=> AMP + Diphosphate + L-Asparagine + L-Glutamate (R00578, EC 6.3.5.4). Catalysed by asparagine synthase (glutamine-hydrolysing): ECTOBSL9_1136, ECTOBSL9_1531, ECTOBSL9_1540, ECTOBSL9_2148.
N-Acetylornithine <=> L-Ornithine. N-Acetylornithine + H2O <=> Acetate + L-Ornithine (R00669, EC 3.5.1.16). Catalysed by acetylornithine deacetylase: ECTOBSL9_0501.
(S)-Lactate <=> Pyruvate. (S)-Lactate + NAD+ <=> Pyruvate + NADH + H+ (R00703, EC 1.1.1.27). Catalysed by L-lactate dehydrogenase: ECTOBSL9_2871.
5-Phosphoribosylamine <=> 5-Phospho-alpha-D-ribose 1-diphosphate. 5-Phosphoribosylamine + Diphosphate + L-Glutamate <=> L-Glutamine + 5-Phospho-alpha-D-ribose 1-diphosphate + H2O (R01072, EC 2.4.2.14). Catalysed by amidophosphoribosyltransferase: ECTOBSL9_2081.
L-Leucine <=> 4-Methyl-2-oxopentanoate. L-Leucine + 2-Oxoglutarate <=> 4-Methyl-2-oxopentanoate + L-Glutamate (R01090, EC 2.6.1.42). Catalysed by branched-chain amino acid aminotransferase: ECTOBSL9_0480.
beta-D-Glucose <=> beta-D-Glucose 6-phosphate. ATP + beta-D-Glucose <=> ADP + beta-D-Glucose 6-phosphate (R01600, EC 2.7.1.2). Catalysed by glucokinase: ECTOBSL9_1691.
Apo-[acyl-carrier protein] <=> Acyl-carrier protein. CoA + Apo-[acyl-carrier protein] <=> Adenosine 3',5'-bisphosphate + Acyl-carrier protein (R01625, EC 2.7.8.7). Catalysed by holo-[acyl-carrier protein] synthase: ECTOBSL9_2420.
alpha-D-Glucose <=> alpha-D-Glucose 6-phosphate. ATP + alpha-D-Glucose <=> ADP + alpha-D-Glucose 6-phosphate (R01786, EC 2.7.1.2). Catalysed by glucokinase: ECTOBSL9_1691.
N-Acetylornithine <=> N-Acetyl-L-glutamate 5-semialdehyde. N-Acetylornithine + 2-Oxoglutarate <=> N-Acetyl-L-glutamate 5-semialdehyde + L-Glutamate (R02283, EC 2.6.1.11). Catalysed by acetylornithine/N-succinyldiaminopimelate aminotransferase: ECTOBSL9_2143.
5-Phosphoribosylamine <=> 5'-Phosphoribosylglycinamide. ATP + 5-Phosphoribosylamine + Glycine <=> ADP + Orthophosphate + 5'-Phosphoribosylglycinamide (R04144, EC 6.3.4.13). Catalysed by phosphoribosylamine---glycine ligase: ECTOBSL9_1838.
5'-Phosphoribosylglycinamide <=> 5'-Phosphoribosyl-N-formylglycinamide. 10-Formyltetrahydrofolate + 5'-Phosphoribosylglycinamide <=> Tetrahydrofolate + 5'-Phosphoribosyl-N-formylglycinamide (R04325, EC 2.1.2.2). Catalysed by phosphoribosylglycinamide formyltransferase 1: ECTOBSL9_1803.
5'-Phosphoribosyl-N-formylglycinamide <=> 2-(Formamido)-N1-(5'-phosphoribosyl)acetamidine. ATP + 5'-Phosphoribosyl-N-formylglycinamide + L-Glutamine + H2O <=> ADP + Orthophosphate + 2-(Formamido)-N1-(5'-phosphoribosyl)acetamidine + L-Glutamate (R04463, EC 6.3.5.3). Catalysed by phosphoribosylformylglycinamidine synthase: ECTOBSL9_3102.
2-(Formamido)-N1-(5'-phosphoribosyl)acetamidine <=> Aminoimidazole ribotide. ATP + 2-(Formamido)-N1-(5'-phosphoribosyl)acetamidine <=> ADP + Orthophosphate + Aminoimidazole ribotide (R04208, EC 6.3.3.1). Catalysed by phosphoribosylformylglycinamidine cyclo-ligase: ECTOBSL9_1804.
Aminoimidazole ribotide <=> 5-Carboxyamino-1-(5-phospho-D-ribosyl)imidazole. ATP + Aminoimidazole ribotide + HCO3- <=> ADP + Orthophosphate + 5-Carboxyamino-1-(5-phospho-D-ribosyl)imidazole (R07404, EC 6.3.4.18). Catalysed by 5-(carboxyamino)imidazole ribonucleotide synthase: ECTOBSL9_0775.
5-Carboxyamino-1-(5-phospho-D-ribosyl)imidazole <=> 1-(5-Phospho-D-ribosyl)-5-amino-4-imidazolecarboxylate (R07405, EC 5.4.99.18). Catalysed by 5-(carboxyamino)imidazole ribonucleotide mutase: ECTOBSL9_0776.
1-(5-Phospho-D-ribosyl)-5-amino-4-imidazolecarboxylate <=> 1-(5'-Phosphoribosyl)-5-amino-4-(N-succinocarboxamide)-imidazole. ATP + 1-(5-Phospho-D-ribosyl)-5-amino-4-imidazolecarboxylate + L-Aspartate <=> ADP + Orthophosphate + 1-(5'-Phosphoribosyl)-5-amino-4-(N-succinocarboxamide)-imidazole (R04591, EC 6.3.2.6). Catalysed by phosphoribosylaminoimidazole-succinocarboxamide synthase: ECTOBSL9_0777.
1-(5'-Phosphoribosyl)-5-amino-4-(N-succinocarboxamide)-imidazole <=> 1-(5'-Phosphoribosyl)-5-amino-4-imidazolecarboxamide. 1-(5'-Phosphoribosyl)-5-amino-4-(N-succinocarboxamide)-imidazole <=> Fumarate + 1-(5'-Phosphoribosyl)-5-amino-4-imidazolecarboxamide (R04559, EC 4.3.2.2). Catalysed by adenylosuccinate lyase: ECTOBSL9_2707.
1-(5'-Phosphoribosyl)-5-amino-4-imidazolecarboxamide <=> 1-(5'-Phosphoribosyl)-5-formamido-4-imidazolecarboxamide. 10-Formyltetrahydrofolate + 1-(5'-Phosphoribosyl)-5-amino-4-imidazolecarboxamide <=> Tetrahydrofolate + 1-(5'-Phosphoribosyl)-5-formamido-4-imidazolecarboxamide (R04560, EC 2.1.2.3). Catalysed by phosphoribosylaminoimidazolecarboxamide formyltransferase / IMP cyclohydrolase: purH.
2-Octaprenyl-6-methoxy-1,4-benzoquinone <=> 2-Octaprenyl-3-methyl-6-methoxy-1,4-benzoquinone. 2-Octaprenyl-6-methoxy-1,4-benzoquinone + S-Adenosyl-L-methionine <=> 2-Octaprenyl-3-methyl-6-methoxy-1,4-benzoquinone + S-Adenosyl-L-homocysteine (R04990). Catalysed by demethylmenaquinone methyltransferase / 2-methoxy-6-polyprenyl-1,4-benzoquinol methylase: ubiE, ECTOBSL9_1646.
2-Octaprenyl-3-methyl-5-hydroxy-6-methoxy-1,4-benzoquinone <=> Ubiquinone-8. 2-Octaprenyl-3-methyl-5-hydroxy-6-methoxy-1,4-benzoquinone + S-Adenosyl-L-methionine <=> Ubiquinone-8 + S-Adenosyl-L-homocysteine (R05614, EC 2.1.1.64). Catalysed by 2-polyprenyl-6-hydroxyphenyl methylase / 3-demethylubiquinone-9 3-methyltransferase: ECTOBSL9_2878, ECTOBSL9_2966.
Protochlorophyllide <=> Divinylprotochlorophyllide. Divinylprotochlorophyllide + 2 H+ <=> Protochlorophyllide (R06271). Catalysed by divinyl protochlorophyllide a 8-vinyl-reductase: bchJ (ECTOBSL9_2984).
Chlorophyllide <=> Protochlorophyllide. Chlorophyllide + Oxidized ferredoxin + 2 ADP + 2 Orthophosphate <=> Protochlorophyllide + Reduced ferredoxin + 2 ATP + 2 H2O (R06282, EC 1.3.7.7). Catalysed by light-independent protochlorophyllide reductase subunit L: chlL (ECTOBSL9_0021), chlL (ECTOBSL9_3246); light-independent protochlorophyllide reductase subunit N: ECTOBSL9_2977; light-independent protochlorophyllide reductase subunit B: ECTOBSL9_2978.
Chlorophyllide <=> Chlorophyll a. Chlorophyllide + Phytyl diphosphate <=> Chlorophyll a + Diphosphate (R06284, EC 2.5.1.62). Catalysed by chlorophyll/bacteriochlorophyll a synthase: ECTOBSL9_2973.
Chlorophyllide b <=> Chlorophyll b. Chlorophyllide b + Phytyl diphosphate <=> Chlorophyll b + Diphosphate (R09067, EC 2.5.1.62). Catalysed by chlorophyll/bacteriochlorophyll a synthase: ECTOBSL9_2973.
Chlorophyllide <=> 3-Vinylbacteriochlorophyllide a. Chlorophyllide + 2 Reduced ferredoxin + ATP + H2O + 2 H+ <=> 3-Vinylbacteriochlorophyllide a + 2 Oxidized ferredoxin + ADP + Orthophosphate (R09053, EC 1.3.7.15). Catalysed by 3,8-divinyl chlorophyllide a/chlorophyllide a reductase subunit X: ECTOBSL9_3046; 3,8-divinyl chlorophyllide a/chlorophyllide a reductase subunit Y: ECTOBSL9_3045; 3,8-divinyl chlorophyllide a/chlorophyllide a reductase subunit Z: ECTOBSL9_3044.
3-Vinylbacteriochlorophyllide a <=> 3-Hydroxyethylbacteriochlorophyllide a. 3-Vinylbacteriochlorophyllide a + H2O <=> 3-Hydroxyethylbacteriochlorophyllide a (R09054, EC 4.2.1.165). Catalysed by 3-vinyl bacteriochlorophyllide hydratase: ECTOBSL9_2976.
3-Hydroxyethylbacteriochlorophyllide a <=> Bacteriochlorophyllide a. 3-Hydroxyethylbacteriochlorophyllide a + NAD+ <=> Bacteriochlorophyllide a + NADH + H+ (R09055, EC 1.1.1.396). Catalysed by bacteriochlorophyllide a dehydrogenase: ECTOBSL9_3047.
Bacteriochlorophyllide a <=> Geranylgeranyl bacteriochlorophyllide a. Geranylgeranyl diphosphate + Bacteriochlorophyllide a <=> Geranylgeranyl bacteriochlorophyllide a + Diphosphate (R11514, EC 2.5.1.133). Catalysed by chlorophyll/bacteriochlorophyll a synthase: ECTOBSL9_2973.
Chlorophyllide <=> 3-Hydroxyethylchlorophyllide a. Chlorophyllide + H2O <=> 3-Hydroxyethylchlorophyllide a (R09059, EC 4.2.1.165). Catalysed by 3-vinyl bacteriochlorophyllide hydratase: ECTOBSL9_2976.
3-Hydroxyethylchlorophyllide a <=> 3-Hydroxyethylbacteriochlorophyllide a. 3-Hydroxyethylchlorophyllide a + 2 Reduced ferredoxin + ATP + H2O + 2 H+ <=> 3-Hydroxyethylbacteriochlorophyllide a + 2 Oxidized ferredoxin + ADP + Orthophosphate (R09060, EC 1.3.7.15). Catalysed by 3,8-divinyl chlorophyllide a/chlorophyllide a reductase subunit X: ECTOBSL9_3046; 3,8-divinyl chlorophyllide a/chlorophyllide a reductase subunit Y: ECTOBSL9_3045; 3,8-divinyl chlorophyllide a/chlorophyllide a reductase subunit Z: ECTOBSL9_3044.
Bacteriochlorophyll a <=> Geranylgeranyl bacteriochlorophyllide a. Bacteriochlorophyll a + 3 NADP+ <=> Geranylgeranyl bacteriochlorophyllide a + 3 NADPH + 3 H+ (R11226, EC 1.3.1.111). Catalysed by geranylgeranyl diphosphate/geranylgeranyl-bacteriochlorophyllide a reductase: ECTOBSL9_2972.
UDP-glucose <=> D-Glucose 1-phosphate. UTP + D-Glucose 1-phosphate <=> Diphosphate + UDP-glucose (R00289, EC 2.7.7.9). Catalysed by UTP--glucose-1-phosphate uridylyltransferase: ECTOBSL9_2949.
D-Fructose <=> D-Fructose 6-phosphate. ATP + D-Fructose <=> ADP + D-Fructose 6-phosphate (R00760, EC 2.7.1.4). Catalysed by fructokinase: ECTOBSL9_1135.
UDP-glucose <=> Sucrose 6'-phosphate. UDP-glucose + D-Fructose 6-phosphate <=> UDP + Sucrose 6'-phosphate (R00766, EC 2.4.1.14). Catalysed by sucrose-phosphate synthase: ECTOBSL9_1499.
Sucrose <=> UDP-glucose. UDP-glucose + D-Fructose <=> UDP + Sucrose (R00806, EC 2.4.1.13). Catalysed by sucrose synthase: ECTOBSL9_1141.
Prephytoene diphosphate <=> all-trans-Phytoene + Diphosphate (R07270, EC 2.5.1.32). Catalysed by 15-cis-phytoene synthase: ECTOBSL9_3059.
Enzyme N6-(dihydrolipoyl)lysine + NAD+ <=> Enzyme N6-(lipoyl)lysine + NADH + H+ (R07618, EC 1.8.1.4). Catalysed by dihydrolipoyl dehydrogenase: ECTOBSL9_0782, ECTOBSL9_1121, ECTOBSL9_1801, ECTOBSL9_2155.

Other genes on the map
ECTOBSL9_2864: phosphate acyltransferase [K03621; EC 2.3.1.274]
ECTOBSL9_3034: acyltransferase [K12251; EC 3.5.1.53]

Modules complete in this genome
Valine/isoleucine biosynthesis, pyruvate => valine / 2-oxobutanoate => isoleucine (M00019)
Shikimate pathway, phosphoenolpyruvate + erythrose-4P => chorismate (M00022)
Tryptophan biosynthesis, chorismate => tryptophan (M00023)
Riboflavin biosynthesis, plants and bacteria, GTP => riboflavin/FMN/FAD (M00125)
C10-C20 isoprenoid biosynthesis, bacteria (M00364)
Histidine biosynthesis, PRPP => histidine (M00026)
Glyoxylate cycle (M00012)
Menaquinone biosynthesis, chorismate (+ polyprenyl-PP) => menaquinol (M00116)
Ubiquinone biosynthesis, prokaryotes, chorismate (+ polyprenyl-PP) => ubiquinol (M00117)
Heme biosynthesis, plants and bacteria, glutamate => heme (M00121)
C5 isoprenoid biosynthesis, non-mevalonate pathway (M00096)
Lycopene biosynthesis, geranylgeranyl-PP => lycopene (M00097)
Leucine biosynthesis, 2-oxoisovalerate => 2-oxoisocaproate (M00432)
dTDP-L-Rha biosynthesis, Glc-1P => dTDP-L-Rha (M00793)
Spirilloxanthin biosynthesis, bacteria, lycopene => spirilloxanthin (M01039)

Related pathways
Glycolysis / Gluconeogenesis; Citrate cycle (TCA cycle); Pentose phosphate pathway; Ascorbate and aldarate metabolism; Ubiquinone and other terpenoid-quinone biosynthesis; Arginine biosynthesis; Purine metabolism; Alanine, aspartate and glutamate metabolism; Glycine, serine and threonine metabolism; Monobactam biosynthesis; Cysteine and methionine metabolism; Valine, leucine and isoleucine degradation; Valine, leucine and isoleucine biosynthesis; Lysine biosynthesis; Carbapenem biosynthesis; Histidine metabolism; Tryptophan metabolism; Phenylalanine, tyrosine and tryptophan biosynthesis; Novobiocin biosynthesis; Cyanoamino acid metabolism; Starch and sucrose metabolism; Streptomycin biosynthesis; Polyketide sugar unit biosynthesis; Acarbose and validamycin biosynthesis; Glycerophospholipid metabolism; alpha-Linolenic acid metabolism; Glyoxylate and dicarboxylate metabolism; Butanoate metabolism; Riboflavin metabolism; Pantothenate and CoA biosynthesis; Porphyrin metabolism; Terpenoid backbone biosynthesis; Carotenoid biosynthesis; Biosynthesis of various plant secondary metabolites
